# Cardiolipin Biosynthesis CL(15:0/16:0/16:0/22:0) (SMP0279049)

Organism: Mus musculus
Category: Metabolite Pathway / Metabolic

## Description
Cardiolipin (CL) is an important component of the inner mitochondrial membrane where it constitutes about 20% of the total lipid composition. It is essential for the optimal function of numerous enzymes that are involved in mitochondrial energy metabolism (Wikipedia). Cardiolipin biosynthesis occurs mainly in the mitochondria, but there also exists an alternative synthesis route for CDP-diacylglycerol that takes place in the endoplasmic reticulum. This second route may supplement this pathway. All membrane-localized enzymes are coloured dark green in the image. First, dihydroxyacetone phosphate (or glycerone phosphate) from glycolysis is used by the cytosolic enzyme glycerol-3-phosphate dehydrogenase [NAD(+)] to synthesize sn-glycerol 3-phosphate. Second, the mitochondrial outer membrane enzyme glycerol-3-phosphate acyltransferase esterifies an acyl-group to the sn-1 position of sn-glycerol 3-phosphate to form 1-acyl-sn-glycerol 3-phosphate (lysophosphatidic acid or LPA). Third, the enzyme 1-acyl-sn-glycerol-3-phosphate acyltransferase converts LPA into phosphatidic acid (PA or 1,2-diacyl-sn-glycerol 3-phosphate) by esterifying an acyl-group to the sn-2 position of the glycerol backbone. PA is then transferred to the inner mitochondrial membrane to continue cardiolipin synthesis. Fourth, magnesium-dependent phosphatidate cytidylyltransferase catalyzes the conversion of PA into CDP-diacylglycerol. Fifth, CDP-diacylglycerol--glycerol-3-phosphate 3-phosphatidyltransferase synthesizes phosphatidylglycerophosphate (PGP). Sixth, phosphatidylglycerophosphatase and protein-tyrosine phosphatase dephosphorylates PGP to form phosphatidylglycerol (PG). Last, cardiolipin synthase catalyzes the synthesis of cardiolipin by transferring a phosphatidyl group from a second CDP-diacylglycerol to PG. It requires a divalent metal cation cofactor.

## References
PMID 3027100, PMID 3755721, PMID 3015943, PMID 1721057, PMID 16682971, PMID 16141072